AGORA2 Enterococcus faecalis B2593: Aminosugar metabolism
Organism: Enterococcus faecalis B2593
12 reactions and 16 genes.

1. N-Acetylglucosamine Kinase (ACGAMK), EC 2.7.1.59
   N-acetyl-D-glucosamine + ATP => N-acetyl-D-glucosamine 6-phosphate(2-) + ADP + H+  (cytosol)

2. N-Acetylglucosamine-6-Phosphate Deacetylase (AGDC), EC 3.5.1.25
   N-acetyl-D-glucosamine 6-phosphate(2-) + H2O => Acetate + D-Glucosamine 6-phosphate  (cytosol)
   Genes: SA5_RS12400 or SA5_RS04695

3. Glucosamine-6-Phosphate Deaminase (G6PDA), EC 3.5.99.6
   D-Glucosamine 6-phosphate + H2O => D-Fructose 6-phosphate + Ammonium  (cytosol)
   Genes: SA5_RS08140 or SA5_RS08215

4. Glutamine-Fructose-6-Phosphate Transaminase (GF6PTA), EC 2.6.1.16
   D-Fructose 6-phosphate + L-glutamine => D-Glucosamine 6-phosphate + L-glutamate  (cytosol)
   Genes: 1157360.3.2406.peg

5. N-acetylmannosamine 6-phosphate epimerase (AMANAPEr), EC 5.1.3.9
   N-acetyl-D-mannosamine 6-phosphate(2-) <=> N-acetyl-D-glucosamine 6-phosphate(2-)  (cytosol)
   Genes: SA5_RS08580

6. UDP-N-Acetylglucosamine Diphosphorylase (UAGDP), EC 2.7.7.23
   N-Acetyl-D-glucosamine 1-phosphate + H+ + UTP => Diphosphate + UDP-N-acetyl-alpha-D-glucosamine(2-)  (cytosol)
   Genes: 1157360.3.445_5_4.peg

7. UDP-N-acetylglucosamine 2-epimerase (UAG2E), EC 5.1.3.14
   UDP-N-acetyl-alpha-D-glucosamine(2-) <=> UDP-N-acetyl-D-mannosamine  (cytosol)
   Genes: SA5_RS19600

8. beta-1,4-N-acetylmannosaminyltransferase (UACMAMAT), EC 2.4.1.187
   UDP-N-acetyl-D-mannosamine + Undecaprenyl diphospho N-acetyl-glucosamine <=> N-Acetyl-beta-D-mannosaminyl-1,4-N-acetyl-D- glucosaminyldiphosphoundecaprenol + H+ + UDP  (cytosol)
   Genes: SA5_RS11710

9. UDP-N-acetyl-D-glucosamine 2-epimerase (Hydrolysis) (UAG2EMA), EC 3.2.1.183, 5.1.3.14, 5.1.3.7
   H2O + UDP-N-acetyl-alpha-D-glucosamine(2-) <=> N-acetyl-D-mannosamine + H+ + UDP  (cytosol)
   Genes: SA5_RS19600

10. UDP-N-Acetylglucosamine 4-Epimerase (UAG4E), EC 5.1.3.7
   UDP-N-acetyl-alpha-D-glucosamine(2-) <=> UDP-N-acetyl-D-galactosamine(2-)  (cytosol)
   Genes: SA5_RS09100 or SA5_RS16475 or SA5_RS11210 or SA5_RS18950

11. UDP-N-acetylglucosamine 1-carboxyvinyltransferase (EC 2.5.1.7) (UAGCVT_r)
   Phosphoenolpyruvate + UDP-N-acetyl-alpha-D-glucosamine(2-) <=> phosphate + UDP-N-acetyl-3-O-(1-carboxyvinyl)-D-glucosamine  (cytosol)
   Genes: SA5_RS18135 or SA5_RS11690

12. UDPgalactopyranose mutase (UDPGALM), EC 5.4.99.9
   UDP-D-galactose(2-) => UDP-D-galacto-1,4-furanose  (cytosol)
   Genes: SA5_RS17750